AGORA2 Streptococcus mitis SK564: Glycine, serine, alanine, and threonine metabolism
Organism: Streptococcus mitis SK564
11 reactions and 13 genes.

1. aspartate kinase, irreversible
   L-aspartate + ATP -> 4-Phospho-L-aspartate + ADP  (cytosol)
   Genes: 585203.3.1914.peg

2. aspartate-semialdehyde dehydrogenase, EC 1.2.1.11
   L-Aspartate 4-semialdehyde + Nicotinamide adenine dinucleotide phosphate + hydrogenphosphate <-> 4-Phospho-L-aspartate + proton + Nicotinamide adenine dinucleotide phosphate - reduced  (cytosol)
   Genes: 585203.3.731_2.peg
   MetaNetX MNXR832

3. choline dehydrogenase, EC 1.1.1.-, 1.1.1.1
   Choline + Nicotinamide adenine dinucleotide -> betaine aldehyde + proton + Nicotinamide adenine dinucleotide - reduced  (cytosol)
   Genes: WP_000649458.1 or SMSK564_RS08640 or SMSK564_RS08480
   Rhea 33054; KEGG R08557; MetaNetX MNXR96697

4. glycine cleavage complex, EC 2.1.2.10
   S-Aminomethyldihydrolipoylprotein + 5,6,7,8-Tetrahydrofolate -> Dihydrolipolprotein + 5,10-Methylenetetrahydrofolate + Ammonium  (cytosol)
   Genes: WP_000717487.1 or SMSK564_RS09735
   MetaNetX MNXR82977

5. Glycine Hydroxymethyltransferase, Reversible, EC 2.1.2.1
   L-serine + 5,6,7,8-Tetrahydrofolate <-> Glycine + Water + 5,10-Methylenetetrahydrofolate  (cytosol)
   Genes: 585203.3.721.peg
   Rhea 15484; KEGG R00945; MetaNetX MNXR100142

6. homoserine dehydrogenase (NADH), EC 1.1.1.3
   L-homoserine + Nicotinamide adenine dinucleotide <-> L-Aspartate 4-semialdehyde + proton + Nicotinamide adenine dinucleotide - reduced  (cytosol)
   Genes: 585203.3.190.peg
   MetaNetX MNXR3044

7. homoserine dehydrogenase (NADPH), EC 1.1.1.3
   L-homoserine + Nicotinamide adenine dinucleotide phosphate <-> L-Aspartate 4-semialdehyde + proton + Nicotinamide adenine dinucleotide phosphate - reduced  (cytosol)
   Genes: 585203.3.190.peg
   MetaNetX MNXR3045

8. homoserine kinase, EC 2.7.1.39
   ATP + L-homoserine -> ADP + proton + O-phosphonato-L-homoserine(2-)  (cytosol)
   Genes: 585203.3.191_6.peg
   Rhea 13988; KEGG R01771; MetaNetX MNXR100737

9. Threonine Synthase, EC 4.2.3.1
   Water + O-phosphonato-L-homoserine(2-) -> hydrogenphosphate + L-threonine  (cytosol)
   Genes: 585203.3.1387.peg
   KEGG R01466; MetaNetX MNXR104846

10. L-Threonine Deaminase, EC 4.3.1.19
   L-threonine -> 2-Oxobutanoate + Ammonium  (cytosol)
   Genes: 585203.3.1772_1.peg
   KEGG R00996; MetaNetX MNXR104714

11. Phosphoserine Phosphatase (L-Serine), EC 3.1.3.3
   Water + O-Phospho-L-serine -> hydrogenphosphate + L-serine  (cytosol)
   Genes: 585203.3.536_4.peg
   Rhea 21211; KEGG R00582; MetaNetX MNXR103260

Genes: 585203.3.731_2.peg, 585203.3.1914.peg, WP_000649458.1, SMSK564_RS08640, SMSK564_RS08480, WP_000717487.1, SMSK564_RS09735, 585203.3.721.peg, 585203.3.190.peg, 585203.3.191_6.peg, 585203.3.536_4.peg, 585203.3.1772_1.peg, 585203.3.1387.peg